Cardiolipin Biosynthesis CL(i-12:0/15:0/i-17:0/18:2(9Z,11Z)) (SMP0311685)

Organism: Mus musculus
Category: Metabolite Pathway / Metabolic

Description:
Cardiolipin (CL) is an important component of the inner mitochondrial membrane where it constitutes about 20% of the total lipid composition. It is essential for the optimal function of numerous enzymes that are involved in mitochondrial energy metabolism (Wikipedia). Cardiolipin biosynthesis occurs mainly in the mitochondria, but there also exists an alternative synthesis route for CDP-diacylglycerol that takes place in the endoplasmic reticulum. This second route may supplement this pathway. All membrane-localized enzymes are coloured dark green in the image. First, dihydroxyacetone phosphate (or glycerone phosphate) from glycolysis is used by the cytosolic enzyme glycerol-3-phosphate dehydrogenase [NAD(+)] to synthesize sn-glycerol 3-phosphate. Second, the mitochondrial outer membrane enzyme glycerol-3-phosphate acyltransferase esterifies an acyl-group to the sn-1 position of sn-glycerol 3-phosphate to form 1-acyl-sn-glycerol 3-phosphate (lysophosphatidic acid or LPA). Third, the enzyme 1-acyl-sn-glycerol-3-phosphate acyltransferase converts LPA into phosphatidic acid (PA or 1,2-diacyl-sn-glycerol 3-phosphate) by esterifying an acyl-group to the sn-2 position of the glycerol backbone. PA is then transferred to the inner mitochondrial membrane to continue cardiolipin synthesis. Fourth, magnesium-dependent phosphatidate cytidylyltransferase catalyzes the conversion of PA into CDP-diacylglycerol. Fifth, CDP-diacylglycerol--glycerol-3-phosphate 3-phosphatidyltransferase synthesizes phosphatidylglycerophosphate (PGP). Sixth, phosphatidylglycerophosphatase and protein-tyrosine phosphatase dephosphorylates PGP to form phosphatidylglycerol (PG). Last, cardiolipin synthase catalyzes the synthesis of cardiolipin by transferring a phosphatidyl group from a second CDP-diacylglycerol to PG. It requires a divalent metal cation cofactor.

References:
PMID 3027100, PMID 3755721, PMID 3015943, PMID 1721057, PMID 16682971, PMID 16141072